Others in Enterococcus faecalis TX0630
Subsystem of AGORA2 Enterococcus faecalis TX0630, a genome-scale metabolic model of Enterococcus faecalis TX0630, version 2.01. It holds 3 reactions and 6 genes.

- H2O + Trimetaphosphate <=> H+ + triphosphate(5-) in the cytosol. Trimetaphosphate hydrolase, encoded by WP_002389647.1.
- ATP + Dephospho-CoA + H+ <=> Adenine + 2-(5-triphosphoribosyl)-3-dephospho-CoA in the cytosol. triphosphoribosyl-dephospho-CoA synthase, encoded by HMPREF9511_RS07190 or WP_002356624.1 or WP_002355212.1 or HMPREF9511_RS13825.
- H2O + Peptide-L-methionine + Oxidized thioredoxin <=> Peptide-L-methionine (R)-S-oxide + Reduced thioredoxin in the cytosol. Peptide-methionine thioredoxin-disulfide S-oxidoreductase, encoded by HMPREF9511_RS17130. MetaNetX MNXR85179.